One subsystem of Model Exported from COBRA Toolbox (hongzhonglu/yeast_GEM_multi_omics_analysis), a genome-scale metabolic model of Saccharomyces cerevisiae S288C: 7 reactions and 10 genes.

reaction | equation | compartment | EC | gene rule | PMID
2-aminoadipate transaminase | 2-oxoadipic acid + L-glutamate <=> 2-oxoglutarate + L-2-aminoadipate | cytoplasm | - | YER152C or ARO8 [YGL202W] or BNA3 [YJL060W] | -
L-aminoadipate-semialdehyde dehydrogenase (NADPH) | ATP + H+ + L-2-aminoadipate + NADPH => AMP + diphosphate + L-allysine + NADP(+) | cytoplasm | - | LYS2 [YBR115C] and LYS5 [YGL154C] | -
saccharopine dehydrogenase (NADP, L-glutamate forming) | H+ + L-allysine + L-glutamate + NADPH => H2O + L-saccharopine + NADP(+) | cytoplasm | - | LYS9 [YNR050C] | -
saccharopine dehydrogenase (NAD, L-lysine forming) | H2O + L-saccharopine + NAD => 2-oxoglutarate + H+ + L-lysine + NADH | cytoplasm | - | LYS1 [YIR034C] | -
2-methylcitrate dehydratase | homocitrate <=> but-1-ene-1,2,4-tricarboxylic acid + H2O | cytoplasm | - | LYS4 [YDR234W] | -
homoacontinate hydratase | but-1-ene-1,2,4-tricarboxylic acid + H2O <=> homoisocitrate | cytoplasm | - | ACO2 [YJL200C] or LYS4 [YDR234W] | -
homoisocitrate dehydrogenase | homoisocitrate + NAD => 2-oxoadipic acid + CO2 + NADH | cytoplasm | - | LYS12 [YIL094C] | -

Subsystem: Lysine metabolism